KBase model GCF_000196015.1: Sulfur metabolism
Organism: Cupriavidus metallidurans CH34
4 reactions and 4 genes.
The model file names no subsystems; reactions are grouped by the subsystem or pathway that their identifiers have in BiGG, VMH, KEGG or MetaCyc, so a group may be only a fragment of its pathway.

1. AMP,sulfite:thioredoxin-disulfide oxidoreductase(adenosine-5'-phosphosulfate-forming), EC 1.8.4.10
   APS + trdrd -> AMP + H+ + Sulfite + trdox  (cytosol)
   Genes: RMET_RS14120
   KEGG R07176

2. hydrogen-sulfide:NADP+ oxidoreductase, EC 1.8.1.2, 1.8.2.2
   3 H2O + 3 NADP + H2S <-> 3 NADPH + 3 H+ + Sulfite  (cytosol)
   Genes: RMET_RS14130
   KEGG R00858

3. adenosine 3',5'-bisphosphate,sulfite:oxidized-thioredoxin oxidoreductase (3'-phosphoadenosine-5'-phosphosulfate -forming), EC 1.8.4.8
   3-phosphoadenylylsulfate + trdrd -> Adenosine 3-5-bisphosphate + H+ + Sulfite + trdox  (cytosol)
   Genes: RMET_RS14120
   KEGG R02021

4. FMNH2-dependent monooxygenase (methanesulfonate), EC 1.14.14.34
   O2 + FMNH2 + methanesulfonate -> H2O + FMN + Formaldehyde + H+ + Sulfite  (cytosol)
   Genes: RMET_RS11135 and RMET_RS06910

Genes: RMET_RS14120, RMET_RS11135, RMET_RS06910, RMET_RS14130